Lysine biosynthesis in Bacteroides fragilis
Subsystem of 817.0 (lanl/friendlyNets), a genome-scale metabolic model of Bacteroides fragilis. It holds 14 reactions and 9 genes.
The model file names no subsystems; reactions are grouped by the subsystem or pathway that their identifiers have in BiGG, VMH, KEGG or MetaCyc, so a group may be only a fragment of its pathway.

reaction | equation | compartment | EC | gene rule | PMID
L-aspartate-4-semialdehyde hydro-lyase [adding pyruvate and cyclizing; (2S,4S)-4-hydroxy-2,3,4,5-tetrahydrodipicolinate-forming] | Pyruvate + L-Aspartate4-semialdehyde <-> (2S,4S)-4-Hydroxy-2,3,4,5-tetrahydrodipicolinate + H2O + H+ | cytosol | 4.3.3.7 | WP_005787869.1 | -
2,3,4,5-tetrahydrodipicolinate:NADP+ 4-oxidoreductase | H2O + NADP + tetrahydrodipicolinate <-> NADPH + H+ + (2S,4S)-4-Hydroxy-2,3,4,5-tetrahydrodipicolinate | cytosol | - | WP_005783772.1 | -
2,3,4,5-tetrahydrodipicolinate:NAD+ 4-oxidoreductase | H2O + NAD + tetrahydrodipicolinate <-> NADH + H+ + (2S,4S)-4-Hydroxy-2,3,4,5-tetrahydrodipicolinate | cytosol | 1.17.1.8 | WP_005783772.1 | -
LL-2,6-Diaminoheptanedioate 2-epimerase | LL-2,6-Diaminopimelate <-> meso-2,6-Diaminopimelate | cytosol | 5.1.1.7 | WP_005793372.1 | -
UDP-N-acetylmuramoyl-L-alanyl-D-glutamate:(L)-meso-2,6-diaminoheptanedioate gamma-ligase (ADP-forming) | UDP-N-acetylmuramoyl-L-alanyl-D-glutamate + ATP + meso-2,6-Diaminopimelate -> ADP + Phosphate + H+ + UDP-N-acetylmuramoyl-L-alanyl-D-gamma-glutamyl-meso-2-6-diaminopimelate | cytosol | 6.3.2.13 | WP_005813784.1 | -
UDP-N-acetylmuramoyl-L-alanyl-D-glutamyl-meso-2,6-diaminoheptanedioate:D-alanyl-D-alanine ligase(ADP-forming) | ATP + Ala-Ala + UDP-N-acetylmuramoyl-L-alanyl-D-gamma-glutamyl-meso-2-6-diaminopimelate -> ADP + Phosphate + H+ + UDP-N-acetylmuramoyl-L-alanyl-D-glutamyl-6-carboxy-L-lysyl-D-alanyl- D-alanine | cytosol | 6.3.2.10, 6.3.2.15 | WP_005796575.1 or WP_005785097.1 | -
meso-2,6-diaminoheptanedioate:NADP+ oxidoreductase (deaminating) | H2O + NADP + meso-2,6-Diaminopimelate <-> L-2-Amino-6-oxopimelate + NADPH + NH3 + H+ | cytosol | 1.4.1.16 | WP_005790557.1 | -
rxn03012 | L-2-Amino-6-oxopimelate -> H2O + H+ + tetrahydrodipicolinate | cytosol | 3.5.99.- | - | -
2,3,4,5-Tetrahydrodipicolinate:NADP+ oxidoreductase | NADP + tetrahydrodipicolinate <-> NADPH + H+ + Dihydrodipicolinate | cytosol | 1.3.1.26 | WP_005783772.1 | -
Acetyl-CoA:L-2,3,4,5-tetrahydrodipicolinate N2-acetyltransferase | H2O + Acetyl-CoA + tetrahydrodipicolinate -> CoA + L-2-Acetamido-6-oxopimelate | cytosol | 2.3.1.89 | - | -
Acetyl-L,L-diaminopimelate aminotransferase | L-2-Acetamido-6-oxopimelate + L-Glutamate -> N-acetyl-LL-2,6-diaminopimelate + 2-Oxoglutarate | cytosol | 2.6.1.- | - | -
LL-2,6-diaminoheptanedioate:2-oxoglutarate aminotransferase | 2-Oxoglutarate + LL-2,6-Diaminopimelate -> tetrahydrodipicolinate + H2O + L-Glutamate + H+ | cytosol | 2.6.1.83 | WP_005793370.1 | -
N6-Acetyl-LL-2,6-diaminoheptanedioate amidohydrolase | H2O + N-acetyl-LL-2,6-diaminopimelate -> Acetate + LL-2,6-Diaminopimelate | cytosol | 3.5.1.47 | - | -
meso-2,6-diaminoheptanedioate carboxy-lyase (L-lysine-forming) | H+ + meso-2,6-Diaminopimelate -> CO2 + L-Lysine | cytosol | 4.1.1.20 | WP_005788814.1 | -